Amino sugar and nucleotide sugar metabolism in an organism or community that the file does not name
Subsystem of M_xanthus_model_V5_2 (BondonMickael/M_xanthus-E_coli-Predation), a genome-scale metabolic model of an organism or community that the file does not name. It holds 10 reactions and 8 genes.
The model file names no subsystems; reactions are grouped by the subsystem or pathway that their identifiers have in BiGG, VMH, KEGG or MetaCyc, so a group may be only a fragment of its pathway.

- Chitobiose + H2O -> 2 N-Acetyl-D-glucosamine in the cytosol. chitobiose N-acetylglucosaminohydrolase [c] (EC 3.2.1.52), encoded by MXAN_4587.
- Acetyl-CoA + D-Glucosamine1-phosphate -> N-Acetyl-D-glucosamine1-phosphate + CoA + H+ in the cytosol. Acetyl-CoA:D-glucosamine-1-phosphate N-acetyltransferase (EC 2.3.1.157), encoded by MXAN_1385.
- N-Acetyl-D-glucosamine1-phosphate + H+ + UTP -> PPi + UDP-N-acetylglucosamine in the cytosol. UTP:N-acetyl-alpha-D-glucosamine-1-phosphate uridylyltransferase (EC 2.7.7.23), encoded by MXAN_1385.
- H2O + UDP-N-acetylglucosamine -> N-Acetyl-D-mannosamine + H+ + UDP in the cytosol. UDP-N-acetyl-D-glucosamine 2-epimerase (EC 5.1.3.14, 3.2.1.183), encoded by MXAN_1101.
- UDP-N-acetylglucosamine <-> UDP-N-acetyl-D-mannosamine in the cytosol. UDP-N-acetyl-D-glucosamine 2-epimerase (EC 5.1.3.14), encoded by MXAN_1101.
- Phosphoenolpyruvate + UDP-N-acetylglucosamine -> Phosphate + UDP-N-acetylglucosamine enolpyruvate in the cytosol. Phosphoenolpyruvate:UDP-N-acetyl-D-glucosamine 1-carboxyvinyl-transferase [c] (EC 2.5.1.7), encoded by MXAN_4909.
- H+ + NADPH + UDP-N-acetylglucosamine enolpyruvate -> NADP + UDP-MurNAc in the cytosol. UDP-N-acetylmuramate:NADP+ oxidoreductase (EC 1.1.1.158, 1.3.1.98), encoded by MXAN_5602 or MXAN_5602.
- H2O + 2 NAD + UDP-N-acetylglucosamine <-> UDP-N-acetyl-D-glucosaminouronate + 3 H+ + 2 NADH in the cytosol. UDP-N-acetyl-D-glucosamine:NAD+ 6-oxidoreductase (EC 1.1.1.136), encoded by MXAN_2689.
- D-Glucosamine1-phosphate <-> D-Glucosamine phosphate in the cytosol. D-Glucosamine 1-phosphate 1,6-phosphomutase (EC 5.4.2.10), encoded by MXAN_4352.
- D-Glucosamine phosphate + H2O -> D-fructose-6-phosphate + NH3 in the cytosol. D-glucosamine-6-phosphate aminohydrolase (ketol isomerizing) [c] (EC 3.5.99.6), encoded by MXAN_6371.

Genes: MXAN_1101, MXAN_6371, MXAN_5602, MXAN_4909, MXAN_4587, MXAN_2689, MXAN_1385, MXAN_4352